Path2Models BMID000000140628: Vitamin B6 metabolism
Organism: Burkholderia pseudomallei (strain 1106a)
18 reactions and 16 genes.
The model assigns no subsystems; reactions are grouped by the KEGG pathway of their KEGG reaction, so a group may be only a fragment of its pathway. Arrows are two-way because the pipeline did not curate directions.

- H2O + pyridoxamine 5'-phosphate(1-) + dioxygen ⇌ NH4(+) + pyridoxal 5'-phosphate + hydrogen peroxide in the intracellular. Pyridoxamine-5'-phosphate:oxygen oxidoreductase (deaminating) (EC 1.4.3.5), encoded by BURPS1106A_0904 or MetaCyc_GHVF_6750_MONOMER or MetaCyc_GHVF_3910_MONOMER or MetaCyc_GHVF_903_MONOMER.
- H2O + dioxygen + pyridoxaminium(1+) ⇌ NH4(+) + hydrogen peroxide + pyridoxal in the intracellular. Pyridoxamine:oxygen oxidoreductase (deaminating) (EC 1.4.3.5), encoded by BURPS1106A_0904.
- H(+) + pyridoxal 5'-phosphate + ADP ⇌ ATP + pyridoxal in the intracellular. ATP:pyridoxal 5'-phosphotransferase (EC 2.7.1.35), encoded by BURPS1106A_2802 or MetaCyc_GHVF_2802_MONOMER.
- dioxygen + pyridoxine ⇌ hydrogen peroxide + pyridoxal in the intracellular. Pyridoxine:oxygen oxidoreductase (deaminating) (EC 1.1.3.12, 1.4.3.5), encoded by BURPS1106A_0904.
- H(+) + pyridoxal + NADPH ⇌ pyridoxine + NADP(+) in the intracellular. Pyridoxine:NADP+ 4-oxidoreductase (EC 1.1.1.65), encoded by BURPS1106A_0904.
- H(+) + pyridoxine 5'-phosphate(2-) + ADP ⇌ ATP + pyridoxine in the intracellular. ATP:pyridoxine 5'-phosphotransferase (EC 2.7.1.-, 2.7.1.35), encoded by BURPS1106A_2802.
- H2O + pyridoxine 5'-phosphate(2-) ⇌ pyridoxine + phosphate in the intracellular. pyridoxine-5'-phosphate phosphohydrolase (EC 3.1.3.74), encoded by BURPS1106A_2802.
- pyridoxal + phosphate ⇌ pyridoxal 5'-phosphate + H2O in the intracellular. pyridoxal-5'-phosphate phosphohydrolase (EC 3.1.3.74), encoded by BURPS1106A_2802.
- dioxygen + pyridoxine 5'-phosphate(2-) ⇌ pyridoxal 5'-phosphate + hydrogen peroxide in the intracellular. Pyridoxine 5-phosphate:oxygen oxidoreductase (EC 1.4.3.5), encoded by BURPS1106A_0904 or MetaCyc_GHVF_6750_MONOMER or MetaCyc_GHVF_3910_MONOMER or MetaCyc_GHVF_903_MONOMER.
- H(+) + pyridoxamine 5'-phosphate(1-) + ADP ⇌ ATP + pyridoxaminium(1+) in the intracellular. ATP:pyridoxal 5'-phosphotransferase (EC 2.7.1.35), encoded by BURPS1106A_2802 or MetaCyc_GHVF_2802_MONOMER.
- H2O + pyridoxamine 5'-phosphate(1-) ⇌ pyridoxaminium(1+) + phosphate in the intracellular. pyridoxamine-5'-phosphate phosphohydrolase (EC 3.1.3.74), encoded by BURPS1106A_2802.
- H(+) + 2 H2O + pyridoxine 5'-phosphate(2-) + phosphate ⇌ 3-ammonio-2-oxopropyl phosphate(1-) + 1-deoxy-D-xylulose 5-phosphate(2-) in the intracellular. pyridoxine 5'-phosphate synthase (EC 2.6.99.2), encoded by BURPS1106A_2837 or MetaCyc_GHVF_2837_MONOMER.
- 2 H(+) + (2S)-2-amino-3-oxo-4-(phosphonatooxy)butanoate ⇌ 3-ammonio-2-oxopropyl phosphate(1-) + CO(2) in the intracellular. R07406 (EC 1.1.1.262), no gene assigned.
- H2O + 4-(phosphonooxy)-L-threonine ⇌ 4-hydroxy-L-threonine + phosphate in the intracellular. O-Phospho-4-hydroxy-L-threonine phospho-lyase (adding water) (EC 4.2.3.1), encoded by BURPS1106A_2269.
- 2 H(+) + NADH(2-) + (2S)-2-amino-3-oxo-4-(phosphonatooxy)butanoate ⇌ 4-(phosphonooxy)-L-threonine + NAD(+) in the intracellular. NAD-dependent threonine 4-phosphate dehydrogenase (EC 1.1.1.262), encoded by BURPS1106A_0708 or MetaCyc_GHVF_707_MONOMER.
- H(+) + NADH(2-) + (R)-3-hydroxy-2-oxo-4-(phosphonatoooxy)butanoate ⇌ 4-O-phosphonato-D-erythronate(3-) + NAD(+) in the intracellular. 4-phospho-D-erythronate:NAD+ 2-oxidoreductase (EC 1.1.1.290), no gene assigned.
- H2O + D-erythrose 4-phosphate(2-) + NAD(+) ⇌ 2 H(+) + NADH(2-) + 4-O-phosphonato-D-erythronate(3-) in the intracellular. D-erythrose 4-phosphate:NAD+ oxidoreductase (EC 1.2.1.72), encoded by MetaCyc_GHVF_3467_MONOMER.
- 2-oxoglutarate + 4-(phosphonooxy)-L-threonine ⇌ (R)-3-hydroxy-2-oxo-4-(phosphonatoooxy)butanoate + L-glutamate in the intracellular. O-Phospho-4-hydroxy-L-threonine:2-oxoglutarate aminotransferase (EC 2.6.1.52), encoded by BURPS1106A_2565 or BURPS1106A_2949 or MetaCyc_GHVF_2564_MONOMER or MetaCyc_GHVF_2949_MONOMER.